One subsystem of EMBL GEMs Mycoplasma pneumoniae M129, a genome-scale metabolic model of Mycoplasma pneumoniae M129: 24 reactions and 6 genes.
The model file names no subsystems; reactions are grouped by the subsystem or pathway that their identifiers have in BiGG, VMH, KEGG or MetaCyc, so a group may be only a fragment of its pathway.

reaction | equation | compartment | EC | gene rule | PMID
2-acyl-glycerophospho-ethanolamine acyltransferase (n-C12:0) | 2-Acyl-sn-glycero-3-phosphoethanolamine (n-C12:0) + ATP + Dodecanoate (n-C12:0) → AMP + Phosphatidylethanolamine (didodecanoyl, n-C12:0) + Diphosphate | cytosol | - | - | -
2-acyl-glycerophospho-ethanolamine acyltransferase (n-C14:0) | 2-Acyl-sn-glycero-3-phosphoethanolamine (n-C14:0) + ATP + Tetradecanoate (n-C14:0) → AMP + Phosphatidylethanolamine (ditetradecanoyl, n-C14:0) + Diphosphate | cytosol | - | - | -
2-acyl-glycerophospho-ethanolamine acyltransferase (n-C14:1) | 2-Acyl-sn-glycero-3-phosphoethanolamine (n-C14:1) + ATP + Tetradecenoate (n-C14:1) → AMP + Phosphatidylethanolamine (ditetradec-7-enoyl, n-C14:1) + Diphosphate | cytosol | - | - | -
2-acyl-glycerophospho-ethanolamine acyltransferase (n-C16:0) | 2-Acyl-sn-glycero-3-phosphoethanolamine (n-C16:0) + ATP + Hexadecanoate (n-C16:0) → AMP + Phosphatidylethanolamine (dihexadecanoyl, n-C16:0) + Diphosphate | cytosol | 2.3.1.40 | - | -
2-acyl-glycerophospho-ethanolamine acyltransferase (n-C18:0) | 2-Acyl-sn-glycero-3-phosphoethanolamine (n-C18:0) + ATP + Octadecanoate (n-C18:0) → AMP + Phosphatidylethanolamine (dioctadecanoyl, n-C18:0) + Diphosphate | cytosol | 2.3.1.40 | - | -
2-acyl-glycerophospho-ethanolamine acyltransferase (n-C18:1) | 2-Acyl-sn-glycero-3-phosphoethanolamine (n-C18:1) + ATP + Octadecenoate (n-C18:1) → AMP + Phosphatidylethanolamine (dioctadec-11-enoyl, n-C18:1) + Diphosphate | cytosol | - | - | -
Acyl-(acyl carrier protein):phosphate acyltransferase (C16:1) | H+ + Cis-hexadec-9-enoyl-[acyl-carrier protein] (n-C16:1) + Phosphate → Acyl carrier protein + Hexadecanoyl-phosphate (n-C16:1) | cytosol | - | - | -
Acyl-phosphate:glycerol-3-phosphate acyltransferase (C16:1) | Glycerol 3-phosphate + Hexadecanoyl-phosphate (n-C16:1) → 1-hexadec-9-enoyl-sn-glycerol 3-phosphate + H+ + Phosphate | cytosol | - | NP_110038.1 | -
1-hexadec-7-enoyl-sn-glycerol 3-phosphate O-acyltransferase (n-C16:1) | 1-hexadec-9-enoyl-sn-glycerol 3-phosphate + Cis-hexadec-9-enoyl-[acyl-carrier protein] (n-C16:1) → Acyl carrier protein + 1,2-dihexadec-9-enoyl-sn-glycerol 3-phosphate | cytosol | 2.3.1.51 | NP_109987.1 | -
CDP-diacylglycerol synthetase (n-C16:1) | CTP + H+ + 1,2-dihexadec-9-enoyl-sn-glycerol 3-phosphate → CDP-1,2-dihexadec-9-enoylglycerol + Diphosphate | cytosol | 2.7.7.41 | NP_109828.1 | -
Phosphatidylserine syntase (n-C16:1) | CDP-1,2-dihexadec-9-enoylglycerol + L-Serine → CMP + H+ + Phosphatidylserine (dihexadec-9-enoyl, n-C16:1) | cytosol | 2.7.8.8 | - | -
Phosphatidylserine decarboxylase (n-C16:1) | H+ + Phosphatidylserine (dihexadec-9-enoyl, n-C16:1) → CO2 + Phosphatidylethanolamine (dihexadec-9enoyl, n-C16:1) | cytosol | 4.1.1.65 | - | -
Glycerophosphodiester phosphodiesterase (Glycerophosphoglycerol) | Glycerophosphoglycerol + H2O → Glycerol + Glycerol 3-phosphate + H+ | cytosol | 3.1.4.46 | NP_110108.1 or NP_110255.1 | -
Glycerol-3-phosphate dehydrogenase (NAD) | Glycerol 3-phosphate + NAD+ ⇌ Dihydroxyacetone phosphate + H+ + NADH | cytosol | 1.1.1.94 | NP_109739.1 | -
Lysophospholipase L2 (2-acylglycerophosphoethanolamine, n-C16:1) | 2-Acyl-sn-glycero-3-phosphoethanolamine (n-C16:1) + H2O → Sn-Glycero-3-phosphoethanolamine + H+ + Hexadecenoate (n-C16:1) | cytosol | - | - | -
Glycerophosphodiester phosphodiesterase (Glycerophosphoethanolamine) | Sn-Glycero-3-phosphoethanolamine + H2O → Ethanolamine + Glycerol 3-phosphate + H+ | cytosol | 3.1.4.46 | NP_110108.1 or NP_110255.1 | -
Phospholipase A1 (phosphatidylethanolamine, n-C12:0) (periplasm) | H2O + Phosphatidylethanolamine (didodecanoyl, n-C12:0) → 2-Acyl-sn-glycero-3-phosphoethanolamine (n-C12:0) + Dodecanoate (n-C12:0) + H+ | periplasm | - | - | -
Phospholipase A1 (phosphatidylethanolamine, n-C14:0) (periplasm) | H2O + Phosphatidylethanolamine (ditetradecanoyl, n-C14:0) → 2-Acyl-sn-glycero-3-phosphoethanolamine (n-C14:0) + H+ + Tetradecanoate (n-C14:0) | periplasm | - | - | -
Phospholipase A1 (phosphatidylethanolamine, n-C14:1) (periplasm) | H2O + Phosphatidylethanolamine (ditetradec-7-enoyl, n-C14:1) → 2-Acyl-sn-glycero-3-phosphoethanolamine (n-C14:1) + H+ + Tetradecenoate (n-C14:1) | periplasm | - | - | -
Phospholipase A1 (phosphatidylethanolamine, n-C16:0) (periplasm) | H2O + Phosphatidylethanolamine (dihexadecanoyl, n-C16:0) → 2-Acyl-sn-glycero-3-phosphoethanolamine (n-C16:0) + H+ + Hexadecanoate (n-C16:0) | periplasm | 3.1.1.32 | - | -
Phospholipase A1 (phosphatidylethanolamine, n-C16:1) (periplasm) | H2O + Phosphatidylethanolamine (dihexadec-9enoyl, n-C16:1) → 2-Acyl-sn-glycero-3-phosphoethanolamine (n-C16:1) + H+ + Hexadecenoate (n-C16:1) | periplasm | - | - | -
Phospholipase A1 (phosphatidylethanolamine, n-C18:0) (periplasm) | H2O + Phosphatidylethanolamine (dioctadecanoyl, n-C18:0) → 2-Acyl-sn-glycero-3-phosphoethanolamine (n-C18:0) + H+ + Octadecanoate (n-C18:0) | periplasm | 3.1.1.32 | - | -
Phospholipase A1 (phosphatidylethanolamine, n-C18:1) (periplasm) | H2O + Phosphatidylethanolamine (dioctadec-11-enoyl, n-C18:1) → 2-Acyl-sn-glycero-3-phosphoethanolamine (n-C18:1) + H+ + Octadecenoate (n-C18:1) | periplasm | - | - | -
Sulfite reductase | 5 H+ + 3 NADH + Sulfite → 3 H2O + Hydrogen sulfide + 3 NAD+ | cytosol | - | - | -

Genes: NP_109987.1, NP_110038.1, NP_109828.1, NP_109739.1, NP_110108.1, NP_110255.1

Subsystem: Glycerophospholipid metabolism